Transport, Outer Membrane in an organism or community that the file does not name
Subsystem of P1_A9 (Mvgnu/glyclact), a genome-scale metabolic model of an organism or community that the file does not name. It holds 52 reactions and 1 gene.
The model file names no subsystems; reactions are grouped by the subsystem or pathway that their identifiers have in BiGG, VMH, KEGG or MetaCyc, so a group may be only a fragment of its pathway.

1. 2-oxobutanoate transport via diffusion (extracellular to periplasm) (2OBUTtex)
   2-Oxobutanoate [extracellular space] ⇌ 2-Oxobutanoate [periplasm]
   Genes: OCCDPDAO_04856

2. 3-methylbutanoic acid transport via diffusion (extracellular to periplasm) (3MBtex)
   3-Methylbutanoic acid [extracellular space] ⇌ 3-Methylbutanoic acid [periplasm]
   Genes: OCCDPDAO_04856

3. 4-hydroxybenzaldehyde transport via diffusion (extracellular to periplasm) (4HBALDtex)
   4-Hydroxybenzaldehyde [extracellular space] ⇌ 4-Hydroxybenzaldehyde [periplasm]
   Genes: OCCDPDAO_04856

4. 4-Hydroxybenzoate transport (extracellular) (4HBZtex)
   4-Hydroxybenzoate [extracellular space] ⇌ 4-Hydroxybenzoate [periplasm]
   Genes: OCCDPDAO_04856

5. Arsenate transporter (extracellular to periplasm) (ASO4tex)
   Arsenate [extracellular space] ⇌ Arsenate [periplasm]
   Genes: OCCDPDAO_04856

6. Butanol transport via diffusion (extracellular to periplasm) (BTOHtex)
   Butanol [extracellular space] ⇌ Butanol [periplasm]
   Genes: OCCDPDAO_04856

7. Benzyl alcohol transport via diffusion (extraorganism to periplasm) (BZALCtex)
   Benzyl alcohol [periplasm] ⇌ Benzyl alcohol [extracellular space]
   Genes: OCCDPDAO_04856

8. Benzaldehyde transport via diffusion (Extra-organism to periplasm) (BZALtex)
   Benzaldehyde [periplasm] ⇌ Benzaldehyde [extracellular space]
   Genes: OCCDPDAO_04856

9. Benzoate transport via diffusion (extracellular to periplasm) (BZtex)
   Benzoate [extracellular space] ⇌ Benzoate [periplasm]
   Genes: OCCDPDAO_04856

10. Co transport via diffusion (extracellular to periplasm) (COt_1)
   Carbon monoxide [extracellular space] ⇌ Carbon monoxide [periplasm]
   Genes: none (spontaneous)

11. Cromate transport via diffusion (extracellular to periplasm) (CRO4tex)
   Chromate [extracellular space] ⇌ Chromate [periplasm]
   Genes: OCCDPDAO_04856

12. Ferric-dicitrate transport via ton system (extracellular) (FE3DCITtonex)
   Fe(III)dicitrate [extracellular space] + H+ [periplasm] → Fe(III)dicitrate [periplasm] + H+ [cytosol]

13. Fe-enterobactin transport via ton system (extracellular) (FEENTERtonex)
   Fe-enterobactin [extracellular space] + H+ [periplasm] → Fe-enterobactin [periplasm] + H+ [cytosol]

14. Guanine transport via diffusion (extracellular to periplasm) (GUAtex)
   Guanine [extracellular space] ⇌ Guanine [periplasm]
   Genes: OCCDPDAO_04856

15. Isobutyrate transport via diffusion (extracellular to periplasm) (IBTtex)
   Isobutyrate [extracellular space] ⇌ Isobutyrate [periplasm]
   Genes: OCCDPDAO_04856

16. L-cysteate transport via ABC system  (extracellular to periplasm) (LCYSTtex)
   L-Cysteate [extracellular space] ⇌ L-Cysteate [periplasm]
   Genes: OCCDPDAO_04856

17. Nitrogen exchange, diffusion (extra-organism to periplasm) (N2tex)
   Nitrogen [extracellular space] ⇌ Nitrogen [periplasm]
   Genes: OCCDPDAO_04856

18. Oxalate:Formate antiporter (extracellular to periplasm) (OXFOtex)
   Oxalate [extracellular space] ⇌ Oxalate [periplasm]
   Genes: OCCDPDAO_04856

19. Pentanoate transport via diffusion (extracellular to periplasm) (PTAtex)
   Pentanoate [extracellular space] ⇌ Pentanoate [periplasm]
   Genes: OCCDPDAO_04856

20. Salmochelin S4 Fe III transport via ton system extracellular (SALCHS4FEtonex)
   H+ [periplasm] + Salmochelin-S4-Fe-III [extracellular space] → H+ [cytosol] + Salmochelin-S4-Fe-III [periplasm]

21. Toluene  outer membrane porin transport (TOLtex)
   Toluene [extracellular space] ⇌ Toluene [periplasm]
   Genes: OCCDPDAO_04856

Boundary reactions, extracellular space, both ways: 1,3-Propanediol; 2,5-diketo-D-gluconate; 5-Aminopentanoate; N-Acetylneuraminate; L alaninylhistidine; L alaninylleucine; L alaninylthreonine; L alaninyltryptophan; L-Carnosine; D-Lysine; D-Ornithine; Glutarate; L glycinylglutamine; L glycinylglutamate; Glycylglycine; L Glycinylmethionine; Glycylphenylalanine; L glycinylserine; Bicarbonate; L histidinylglycine; L histidinylhistidine; Leucylleucine; Pentanesulfonate.

Boundary reactions, extracellular space, leaves the system: 1,4-alpha-D-glucan; Maltohexaose; Maltose; Nonanoate; 2 4 6 Trinitrotoluene.

Boundary reactions, periplasm, leaves the system: Cellulose (n=4 repeating units).

Boundary reactions, periplasm, both ways: Flavin adenine dinucleotide oxidized; FMN C17H19N4O9P.